AGORA2 Salmonella enterica subsp enterica serovar Montevideo str SARB30: Urea cycle
Organism: Salmonella enterica subsp enterica serovar Montevideo str SARB30
8 reactions and 20 genes.

1. N-acetylglutamate synthase, EC 2.3.1.1
   Acetyl-CoA + L-glutamate => N-acetyl-L-glutamate(2-) + CoA + H+  (cytosol)
   Genes: 749947.3.780_1.peg

2. Acetylornithine deacetylase, reversible, EC 3.5.1.14, 3.5.1.16
   N(2)-acetyl-L-ornithine + H2O <=> Acetate + Ornithine  (cytosol)
   Genes: 749947.3.2166_10.peg or 749947.3.4191_8.peg or 749947.3.4440_14.peg

3. Glycine Amidinotransferase, Cytosolic, EC 2.1.4.1
   L-arginine + Glycine <=> guanidinoacetic acid + Ornithine  (cytosol)
   Genes: SEEM030_RS39155 or SEEM030_RS26870 or WP_000130179.1 or SEEM030_RS43400

4. ornithine carbamoyltransferase, EC 2.1.3.3
   Carbamoyl phosphate + Ornithine <=> L-citrulline + H+ + phosphate  (cytosol)
   Genes: 749947.3.1363_21.peg or 749947.3.1369_21.peg

5. Ornithine Decarboxylase, EC 4.1.1.17
   H+ + Ornithine => CO2 + Putrescine  (cytosol)
   Genes: (SEEM030_RS40240 or WP_001292402.1 or SEEM030_RS28590 or WP_000839719.1) or (WP_000132314.1 or SEEM030_RS25065 or WP_000056588.1 or SEEM030_RS28100)

6. Spermidine Synthase, EC 2.5.1.16
   S-Adenosylmethioninamine + Putrescine => 5-Methylthioadenosine + H+ + Spermidine  (cytosol)
   Genes: SEEM030_RS26090

7. N-acetyl-g-glutamyl-phosphate reductase, EC 1.2.1.38
   2-acetamido-5-oxopentanoate + NADP+ + phosphate <=> N-acetyl-L-gamma-glutamyl phosphate(3-) + H+ + NADPH  (cytosol)
   Genes: 749947.3.3109_5.peg

8. L-Glutamate 5-Semialdehyde Dehydratase (Spontaneous)
   L-Glutamate 5-semialdehyde => 1-Pyrroline-5-carboxylate + H2O + H+  (cytosol)